Glycolysis / Gluconeogenesis in an organism or community that the file does not name
Subsystem of Lactobacillus_SEED_model (itsamit/BovineGut), a genome-scale metabolic model of an organism or community that the file does not name. It holds 23 reactions and 26 genes.
The model file names no subsystems; reactions are grouped by the subsystem or pathway that their identifiers have in BiGG, VMH, KEGG or MetaCyc, so a group may be only a fragment of its pathway.

1. ATP oxaloacetate carboxy lyase transphosphorylatingphosphoenolpyruvate forming (rxn00247_c0), EC 4.1.1.49
   ATP + Oxaloacetate → ADP + CO2 + Phosphoenolpyruvate  (cytosol_0)
   Genes: fig|6666666.1104740.peg.1934

2. ITP oxaloacetate carboxy lyase adding ITP phosphoenolpyruvate forming (rxn00519_c0), EC 4.1.1.32
   Oxaloacetate + ITP ⇌ CO2 + Phosphoenolpyruvate + IDP  (cytosol_0)
   Genes: fig|6666666.1104740.peg.898

3. ATP pyruvate 2 O phosphotransferase (rxn00148_c0), EC 2.7.1.40
   ATP + Pyruvate ⇌ ADP + Phosphoenolpyruvate + H+  (cytosol_0)
   Genes: fig|6666666.1104740.peg.809

4. 2 phospho D glycerate hydro lyase phosphoenolpyruvate forming (rxn00459_c0), EC 4.2.1.11
   2-Phospho-D-glycerate ⇌ H2O + Phosphoenolpyruvate  (cytosol_0)
   Genes: fig|6666666.1104740.peg.471

5. Salicin 6-phosphate glucohydrolase (rxn03482_c0), EC 3.2.1.86
   H2O + Salicin-6P → beta-D-Glucose 6-phosphate + Saligenin  (cytosol_0)
   Genes: fig|6666666.1104740.peg.371 or fig|6666666.1104740.peg.407 or fig|6666666.1104740.peg.175 or fig|6666666.1104740.peg.1760 or fig|6666666.1104740.peg.175 or fig|6666666.1104740.peg.407 or fig|6666666.1104740.peg.371 or fig|6666666.1104740.peg.1760

6. beta-D-Glucose 6-phosphate ketol-isomerase (rxn02380_c0), EC 5.3.1.9
   beta-D-Glucose 6-phosphate ⇌ D-fructose-6-phosphate  (cytosol_0)
   Genes: fig|6666666.1104740.peg.943

7. ATP beta D glucose 6 phosphotransferase (rxn01169_c0), EC 2.7.1.1, 2.7.1.2
   ATP + beta-D-Glucose ⇌ ADP + H+ + beta-D-Glucose 6-phosphate  (cytosol_0)
   Genes: fig|6666666.1104740.peg.2203

8. alpha-D-Glucose 6-phosphate ketol-isomerase (rxn01977_c0), EC 5.1.3.15, 5.3.1.9
   D-glucose-6-phosphate ⇌ beta-D-Glucose 6-phosphate  (cytosol_0)
   Genes: fig|6666666.1104740.peg.943

9. D-Glyceraldehyde-3-phosphate:NAD+ oxidoreductase(phosphorylating) (rxn00781_c0), EC 1.2.1.12, 1.2.1.59
   NAD + Phosphate + Glyceraldehyde3-phosphate ⇌ NADH + H+ + 1,3-Bisphospho-D-glycerate  (cytosol_0)
   Genes: fig|6666666.1104740.peg.468

10. ATP:3-phospho-D-glycerate 1-phosphotransferase (rxn01100_c0), EC 2.7.2.3
   ATP + 3-Phosphoglycerate ⇌ ADP + 1,3-Bisphospho-D-glycerate  (cytosol_0)
   Genes: fig|6666666.1104740.peg.469

11. 3 phospho D glycerate 1 2 phosphomutase (rxn01216_c0), EC 5.4.2.1, 5.4.2.4
   H+ + 1,3-Bisphospho-D-glycerate ⇌ DPG  (cytosol_0)
   Genes: fig|6666666.1104740.peg.2071

12. GTP oxaloacetate carboxy lyase adding GTPphosphoenolpyruvate forming (rxn00305_c0), EC 4.1.1.32
   Oxaloacetate + GTP → CO2 + GDP + Phosphoenolpyruvate  (cytosol_0)
   Genes: fig|6666666.1104740.peg.898

13. (S)-Lactate:NAD+ oxidoreductase (rxn00499_c0), EC 1.1.1.27
   NAD + L-Lactate ⇌ NADH + Pyruvate + H+  (cytosol_0)
   Genes: fig|6666666.1104740.peg.2034 or fig|6666666.1104740.peg.1623 or fig|6666666.1104740.peg.2034 or fig|6666666.1104740.peg.1623

14. pyruvate:ferredoxin 2-oxidoreductase (CoA-acetylating) (rxn13974_c0), EC 1.2.7.-, 1.2.7.1
   2 Oxidizedferredoxin + CoA + Pyruvate ⇌ 2 Reducedferredoxin + CO2 + Acetyl-CoA + H+  (cytosol_0)

15. Acetate:CoA ligase (ADP-forming) (rxn00172_c0), EC 6.2.1.13
   ADP + Acetyl-CoA + Phosphate → ATP + CoA + Acetate  (cytosol_0)

16. Acetaldehyde:NADP+ oxidoreductase (rxn00507_c0), EC 1.2.1.3, 1.2.1.4, 1.2.1.5
   H2O + NADP + Acetaldehyde ⇌ NADPH + Acetate + 2 H+  (cytosol_0)

17. D glyceraldehyde 3 phosphate aldose ketose isomerase (rxn00747_c0), EC 5.3.1.1
   Glyceraldehyde3-phosphate ⇌ Glycerone-phosphate  (cytosol_0)
   Genes: fig|6666666.1104740.peg.470

18. Arbutin 6-phosphate glucohydrolase (rxn03481_c0), EC 3.2.1.86
   H2O + Arbutin-6P → Quinol + beta-D-Glucose 6-phosphate  (cytosol_0)
   Genes: fig|6666666.1104740.peg.1760 or fig|6666666.1104740.peg.371 or fig|6666666.1104740.peg.407 or fig|6666666.1104740.peg.175 or fig|6666666.1104740.peg.407 or fig|6666666.1104740.peg.371 or fig|6666666.1104740.peg.175 or fig|6666666.1104740.peg.1760

19. 2-Phospho-D-glycerate 2,3-phosphomutase (rxn01106_c0), EC 5.4.2.1, 5.4.2.11, 5.4.2.12
   2-Phospho-D-glycerate ⇌ 3-Phosphoglycerate  (cytosol_0)
   Genes: fig|6666666.1104740.peg.1552 or fig|6666666.1104740.peg.498 or fig|6666666.1104740.peg.1416 or fig|6666666.1104740.peg.794 or fig|6666666.1104740.peg.1808

20. Ethanol:NAD+ oxidoreductase (rxn00543_c0), EC 1.1.1.1, 1.1.1.71
   NAD + Ethanol ⇌ NADH + H+ + Acetaldehyde  (cytosol_0)
   Genes: fig|6666666.1104740.peg.1532 or fig|6666666.1104740.peg.1872 or fig|6666666.1104740.peg.721 or fig|6666666.1104740.peg.721 or fig|6666666.1104740.peg.1872 or fig|6666666.1104740.peg.1532

21. alpha-D-Glucose 1-phosphate 1,6-phosphomutase (rxn00704_c0), EC 5.4.2.2, 5.4.2.5
   Glucose-1-phosphate ⇌ D-glucose-6-phosphate  (cytosol_0)
   Genes: fig|6666666.1104740.peg.331

22. D glucose 1 epimerase (rxn01171_c0), EC 5.1.3.3
   D-Glucose ⇌ beta-D-Glucose  (cytosol_0)
   Genes: fig|6666666.1104740.peg.7

23. Protein-N(pai)-phosphohistidine:sugar N(pai)-phosphotransferase (rxn06231_c0), EC 2.7.1.69
   D-Glucose + Protein N-pros-phosphohistidine → Protein histidine + D-glucose-6-phosphate  (cytosol_0)